Glycolysis / Gluconeogenesis in Mycoplasmoides pneumoniae 54089
Subsystem of 1263756.3 (emmamglass/Bacterial_Pathogens_GENRE_Database), a genome-scale metabolic model of Mycoplasmoides pneumoniae 54089. It holds 18 reactions and 16 genes.
The model file names no subsystems; reactions are grouped by the subsystem or pathway that their identifiers have in BiGG, VMH, KEGG or MetaCyc, so a group may be only a fragment of its pathway.
Identifiers like mpn:MPN628 are KEGG genes, often of other species, which seem to stand in for this genome's matching genes.

1. 2-Phospho-D-glycerate 2,3-phosphomutase, EC 5.4.2.1, 5.4.2.11, 5.4.2.12
   3-Phosphoglycerate ⇌ 2-Phospho-D-glycerate  (cytosol)
   Genes: mpn:MPN628

2. 14-3-2-protein, EC 4.2.1.11
   2-Phospho-D-glycerate ⇌ H2O + Phosphoenolpyruvate  (cytosol)
   Genes: mpn:MPN606

3. ATP:pyruvate 2-O-phosphotransferase, EC 2.7.1.40
   ADP + Phosphoenolpyruvate + H+ ⇌ ATP + Pyruvate  (cytosol)
   Genes: mpn:MPN303

4. pyruvate dehydrogenase E1 component alpha subunit, EC 1.2.4.1, 2.2.1.6, 4.1.1.1
   TPP + Pyruvate + H+ → 2-Hydroxyethyl-ThPP + CO2  (cytosol)
   Genes: mpn:MPN392 or mpn:MPN393

5. 2-(alpha-Hydroxyethyl)thiamine diphosphate:lipoamide, EC 1.2.4.1
   Lipoamide + 2-Hydroxyethyl-ThPP ⇌ TPP + S-Acetyldihydrolipoamide  (cytosol)
   Genes: mpn:MPN392 or mpn:MPN393

6. DIHYDLIPACETRANS-RXN, EC 2.3.1.12
   Dihydrolipoamide + Acetyl-CoA ⇌ S-Acetyldihydrolipoamide + CoA  (cytosol)
   Genes: mpn:MPN391

7. (S)-Lactate:NAD+ oxidoreductase, EC 1.1.1.27
   L-Lactate + NAD ⇌ NADH + Pyruvate + H+  (cytosol)
   Genes: mpn:MPN674

8. Enzyme N6-(Dihydrolipoyl)Lysine:Nad+ Oxidoreductase; Dihydrolipoyl Dehydrogenase, EC 1.8.1.4
   Dihydrolipoamide-E + NAD ⇌ Enzyme N6-(lipoyl)lysine + NADH + H+  (cytosol)
   Genes: mpn:MPN390

9. ALCOHOL-DEHYDROG-RXN, EC 1.1.1.1, 1.1.1.71
   Ethanol + NAD ⇌ NADH + H+ + Acetaldehyde  (cytosol)
   Genes: phb:HYN04_09505

10. 3-PGK, EC 2.7.2.3
   ATP + 3-Phosphoglycerate ⇌ ADP + 1,3-Bisphospho-D-glycerate  (cytosol)
   Genes: mpn:MPN429

11. 3-phosphoglyceraldehyde dehydrogenase, EC 1.2.1.12, 1.2.1.59
   NAD + Phosphate + Glyceraldehyde3-phosphate ⇌ 1,3-Bisphospho-D-glycerate + NADH + H+  (cytosol)
   Genes: mpn:MPN430

12. Protein-N(pai)-phosphohistidine:sugar N(pai)-phosphotransferase, EC 2.7.1.69
   ALPHA-D-GLUCOSE + Protein N-pros-phosphohistidine ⇌ 6-O-phosphonato-alpha-D-glucopyranose + Protein histidine  (cytosol)
   Genes: mpm:MPNA2070

13. RXN-6182, EC 5.3.1.9
   6-O-phosphonato-alpha-D-glucopyranose ⇌ 6-O-phosphonato-beta-D-fructofuranose  (cytosol)
   Genes: mpn:MPN250

14. 6-phosphofructokinase, EC 2.7.1.11
   ATP + 6-O-phosphonato-beta-D-fructofuranose ⇌ ADP + H+ + 1,6-di-O-phosphonato-beta-D-fructofuranose  (cytosol)
   Genes: mpn:MPN302

15. 1,6-Diphosphofructose aldolase, EC 4.1.2.13
   1,6-di-O-phosphonato-beta-D-fructofuranose ⇌ Glycerone-phosphate + Glyceraldehyde3-phosphate  (cytosol)
   Genes: mpn:MPN025

16. Triosephosphate Isomerase, EC 5.3.1.1
   Glyceraldehyde3-phosphate ⇌ Glycerone-phosphate  (cytosol)
   Genes: mpn:MPN629

17. Glucose-6-Phosphate Isomerase, EC 5.1.3.15, 5.3.1.9
   D-glucose-6-phosphate ⇌ beta-D-Glucose 6-phosphate  (cytosol)
   Genes: mpn:MPN250

18. Glucose-6-Phosphate Isomerase, EC 5.3.1.9
   beta-D-Glucose 6-phosphate ⇌ D-fructose-6-phosphate  (cytosol)
   Genes: mpn:MPN250